One subsystem of 180_genome (pavan-kumar-s/community_modelling), a genome-scale metabolic model of an organism or community that the file does not name: 7 reactions and 1 gene.

1. Acetamide amidohydrolase, EC 3.5.1.4
   H2O + Acetamide → NH3 + Acetate  (cytosol)
   Genes: NODE_1_909161_907710

2. 2-phenylacetamide amidohydrolase, EC 3.5.1.4
   H2O + H+ + 2-Phenylacetamide → NH3 + PACT  (cytosol)
   Genes: NODE_1_909161_907710

3. Indole-3-acetamide amidohydrolase, EC 3.5.1.4
   H2O + Indole-3-acetamide → NH3 + Indoleacetate  (cytosol)
   Genes: NODE_1_909161_907710

4. 4-Guanidinobutanamide amidohydrolase, EC 3.5.1.4
   H2O + 4-Guanidinobutanamide → NH3 + 4-Guanidinobutanoate  (cytosol)
   Genes: NODE_1_909161_907710

5. AMID5, EC 3.5.1.4
   H2O + Acrylamide → NH3 + Acrylate  (cytosol)
   Genes: NODE_1_909161_907710

6. Acylamide aminohydrolase, EC 3.5.1.4
   H2O + Benzamide → NH3 + Benzoate  (cytosol)
   Genes: NODE_1_909161_907710

7. Monocarboxylic acid amide amidohydrolase, EC 3.5.1.4
   H2O + Monocarboxylic acid amide → NH3 + Carboxylic acid  (cytosol)
   Genes: NODE_1_909161_907710

Subsystem: indole-3-acetate biosynthesis IV (bacteria)